Aminoacyl-tRNA biosynthesis in an organism or community that the file does not name
Subsystem of HOT1A3_BlastKOALA_KEGG_gapfill_model_SEED_model (wosnat/HOT1A3-model), a genome-scale metabolic model of an organism or community that the file does not name. It holds 18 reactions and 20 genes.
The model file names no subsystems; reactions are grouped by the subsystem or pathway that their identifiers have in BiGG, VMH, KEGG or MetaCyc, so a group may be only a fragment of its pathway.

reaction | equation | compartment | EC | gene rule | PMID
rxn06434_c0: L-Asparagine:tRNA(Asn) ligase (AMP-forming) | ATP + L-Asparagine + tRNA(Asn) -> PPi + AMP + H+ + Asn-tRNA(Asn) | cytosol_0 | 6.1.1.22 | ACZ81_RS06625 | -
rxn06449_c0: L-Valine:tRNAVal ligase (AMP-forming) | ATP + L-Valine + tRNA(Val) -> PPi + AMP + H+ + L-Valyl-tRNA(Val) | cytosol_0 | 6.1.1.9 | ACZ81_RS15615 | -
rxn06441_c0: L-Leucine:tRNA(Leu) ligase (AMP-forming) | ATP + L-Leucine + tRNA(Leu) -> PPi + AMP + H+ + L-Leucyl-tRNA | cytosol_0 | 6.1.1.4 | ACZ81_RS09340 | -
rxn06300_c0: L-Alanine:tRNA(Ala) ligase (AMP-forming) | ATP + L-Alanine + tRNA(Ala) -> PPi + AMP + H+ + L-Alanyl-tRNA | cytosol_0 | 6.1.1.7 | ACZ81_RS05390 | -
rxn06439_c0: L-Histidine:tRNA(His) ligase (AMP-forming) | ATP + L-Histidine + tRNA(His) -> PPi + AMP + H+ + L-Histidyl-tRNA(His) | cytosol_0 | 6.1.1.21 | ACZ81_RS13470 | -
rxn06447_c0: L-Threonine:tRNA(Thr) ligase (AMP-forming) | ATP + L-Threonine + tRNA(Thr) -> PPi + AMP + 2 H+ + L-Threonyl-tRNA(Thr) | cytosol_0 | 6.1.1.3 | ACZ81_RS07945 | -
rxn06448_c0: L-Tryptophan -tRNA(Trp) ligase (AMP-forming) | ATP + L-Tryptophan + tRNA(Trp) -> PPi + AMP + H+ + L-Tryptophanyl-tRNA(Trp) | cytosol_0 | 6.1.1.2 | ACZ81_RS01920 | -
rxn06440_c0: L-Isoleucine:tRNA(Ile) ligase (AMP-forming) | ATP + L-Isoleucine + tRNA(Ile) -> PPi + AMP + H+ + L-Isoleucyl-tRNA(Ile) | cytosol_0 | 6.1.1.5 | ACZ81_RS13255 | -
rxn06432_c0: L-Arginine:tRNA(Arg) ligase (AMP-forming) | ATP + L-Arginine + tRNA(Arg) -> PPi + AMP + H+ + L-Arginyl-tRNA | cytosol_0 | 6.1.1.19 | ACZ81_RS05705 | -
rxn06446_c0: L-Serine:tRNA(Ser) ligase (AMP-forming) | ATP + L-Serine + tRNA(Ser) -> PPi + AMP + 2 H+ + L-Seryl-tRNA(Ser) | cytosol_0 | 6.1.1.11 | ACZ81_RS10600 | -
rxn06437_c0: L-Glutamine:tRNA(Gln) ligase (AMP-forming) | ATP + L-Glutamine + tRNA(Gln) -> PPi + AMP + H+ + Gln-tRNA(Gln) | cytosol_0 | 6.1.1.18 | ACZ81_RS09885 | -
rxn06936_c0: L-Aspartate:tRNA(Asp) ligase (AMP-forming) | ATP + L-Aspartate + tRNA(Asp) -> PPi + AMP + H+ + L-Aspartyl-tRNA(Asp) | cytosol_0 | 6.1.1.12, 6.1.1.23 | ACZ81_RS06385 | -
rxn06445_c0: L-Proline:tRNA(Pro) ligase (AMP-forming) | ATP + L-Proline + tRNA(Pro) -> PPi + AMP + 2 H+ + L-Prolyl-tRNA(Pro) | cytosol_0 | 6.1.1.15 | ACZ81_RS13400 | -
rxn06280_c0: L-Tyrosine:tRNA(Tyr) ligase (AMP-forming) | ATP + L-Tyrosine + tRNA(Tyr) -> PPi + AMP + H+ + L-Tyrosyl-tRNA(Tyr) | cytosol_0 | 6.1.1.1 | ACZ81_RS15405 | -
rxn06438_c0: Glycine:tRNA(Gly) ligase (AMP-forming) | ATP + Glycine + tRNA(Gly) -> PPi + AMP + H+ + Glycyl-tRNA(Gly) | cytosol_0 | 6.1.1.14 | ACZ81_RS00030 or ACZ81_RS00035 | -
rxn06444_c0: L-Phenylalanine:tRNA(Ala) ligase (AMP-forming) | ATP + L-Phenylalanine + tRNA(Phe) -> PPi + AMP + H+ + L-Phenylalanyl-tRNA(Phe) | cytosol_0 | 6.1.1.20 | ACZ81_RS08100 or ACZ81_RS08105 | -
rxn06435_c0: L-Cysteine:tRNA(Cys) ligase (AMP-forming) | ATP + L-Cysteine + tRNA(Cys) -> PPi + AMP + H+ + L-Cysteinyl-tRNA(Cys) | cytosol_0 | 6.1.1.16 | ACZ81_RS12170 | -
rxn06443_c0: L-Methionine:tRNAMet ligase (AMP-forming) | ATP + L-Methionine + tRNA(Met) -> PPi + AMP + H+ + L-Methionyl-tRNA | cytosol_0 | 6.1.1.10 | ACZ81_RS12125 | -